Pyrimidine synthesis in Homo sapiens
Subsystem of biomass (sysbiolux/ISB705MetabolicNetworkModeling), a genome-scale metabolic model of Homo sapiens. It holds 10 reactions and 6 genes.

- Ubiquinone-1 [mitochondrion] + "4,5-Dihydroorotic acid" [cytosol] => QH2 [mitochondrion] + Orotic acid [cytosol]. Dihydoorotic Acid Dehydrogenase (Quinone 10), encoded by DHODH.
- Pyrophosphate + Orotidylic acid <=> Orotic acid + Phosphoribosyl pyrophosphate in the cytosol. Orotate Phosphoribosyltransferase (EC 2.4.2.10), encoded by UMPS.
- Deoxyadenosine triphosphate + dTDP <=> dADP + Thymidine 5'-triphosphate in the cytosol. Nucleoside-Diphosphate Kinase, no gene assigned.
- Hydrogen Ion + Phosphoenolpyruvic acid + dTDP <=> Pyruvic acid + Thymidine 5'-triphosphate in the cytosol. Pyruvate Kinase (EC 2.7.1.40), encoded by PKM.
- dGTP + Deoxyuridine <=> Hydrogen Ion + dGDP + dUMP in the cytosol. Thymidine Kinase, no gene assigned.
- L-Aspartic acid + Carbamoyl phosphate <=> Hydrogen Ion + Phosphate + Ureidosuccinic acid in the cytosol. Aspartate Carbamoyltransferase (Reversible) (EC 2.1.3.2), encoded by CAD.
- Water + "4,5-Dihydroorotic acid" <=> Hydrogen Ion + Ureidosuccinic acid in the cytosol. Dihydroorotase (EC 3.5.2.3), encoded by CAD.
- Hydrogen Ion + Orotidylic acid => Carbon dioxide + Uridine 5'-monophosphate in the cytosol. Orotidine-5'-Phosphate Decarboxylase (EC 4.1.1.23), encoded by UMPS.
- Adenosine triphosphate + 5-Thymidylic acid => ADP + dTDP in the mitochondrion. DTMP Kinase in Mitochondria (EC 2.7.4.12, 2.7.4.13, 2.7.4.9), encoded by DTYMK.
- Water + 2 Adenosine triphosphate + L-Glutamine + Hydrogen carbonate => 2 Hydrogen Ion + L-Glutamic acid + 2 ADP + Phosphate + Carbamoyl phosphate in the cytosol. Carbamoyl-Phosphate Synthase (Glutamine-Hydrolysing) (EC 6.3.5.5), encoded by CPS1 or CPS1.